AGORA2 Enterococcus faecium E2134: Arginine and proline metabolism
Organism: Enterococcus faecium E2134
12 reactions and 12 genes.

reaction | equation | compartment | EC | gene rule | PMID
5DOAN: 5-deoxyadenosine nuclosidase | 5-Deoxyadenosine + Water → 5-deoxyribose + Adenine | cytosol | - | - | -
ARGDA: Arginine deiminase | L-arginine + Water → L-citrulline + Ammonium | cytosol | 3.5.3.6 | OKE_RS12055 | -
CBMKr: Carbamate kinase | ATP + Carbon dioxide + Ammonium ⇌ ADP + Carbamoyl phosphate + 2 proton | cytosol | 2.7.2.2 | OKE_RS12045 | -
EHGLAT: L-Erythro-4-Hydroxyglutamate:2-Oxoglutarate Aminotransferase | 2-Oxoglutarate + erythro-4-hydroxy-L-glutamate(1-) → 4-hydroxy-2-oxoglutarate(2-) + L-glutamate | cytosol | 2.6.1.1 | OKE_RS13595 or OKE_RS14555 or OKE_RS12860 | -
DDPGA: 2-dehydro-3-deoxy-phosphogluconate aldolase | 4-hydroxy-2-oxoglutarate(2-) ⇌ glyoxylate + Pyruvate | cytosol | 4.1.2.14 | OKE_RS17750 and OKE_RS17750 | -
GLU5K: glutamate 5-kinase | ATP + L-glutamate → ADP + L-Glutamate 5-phosphate | cytosol | 2.7.2.11 | 1138919.3.2306.peg | -
G5SDr: Glutamate-5-semialdehyde dehydrogenase, reversible | L-Glutamate 5-phosphate + proton + Nicotinamide adenine dinucleotide phosphate - reduced ⇌ L-Glutamate 5-semialdehyde + Nicotinamide adenine dinucleotide phosphate + hydrogenphosphate | cytosol | 1.2.1.41 | 1138919.3.2305.peg | -
ORNTAC: ornithine transacetylase | N(2)-acetyl-L-ornithine + L-glutamate ⇌ N-acetyl-L-glutamate(2-) + Ornithine | cytosol | 2.3.1.35 | 1138919.3.1523_17.peg | -
ORNCD: ornithine cyclodeaminase | Ornithine → Ammonium + L-proline | cytosol | 4.3.1.12 | 1138919.3.1542.peg | -
P5CRyr: L-ProlineNADP+ 5-oxidoreductase | Nicotinamide adenine dinucleotide phosphate + L-proline ⇌ 1-Pyrroline-5-carboxylate + 2 proton + Nicotinamide adenine dinucleotide phosphate - reduced | cytosol | 1.5.1.2 | OKE_RS17380 | -
PRO1x: L-ProlineNAD+ 5-Oxidoreductase | Nicotinamide adenine dinucleotide + L-proline → 1-Pyrroline-5-carboxylate + 2 proton + Nicotinamide adenine dinucleotide - reduced | cytosol | 1.5.1.2, 1.5.99.8 | OKE_RS17380 | -
MTAN: methylthioadenosine nucleosidase | 5-Methylthioadenosine + Water → 5-Methylthio-D-ribose + Adenine | cytosol | 3.2.2.16 | OKE_RS14615 and OKE_RS14615 | -